bin66.mdl (vicru93/Community-scale-metabolic-modelling-in-AD): Histidine metabolism
Organism: an organism or community that the file does not name
10 reactions and 18 genes.
The model file names no subsystems; reactions are grouped by the subsystem or pathway that their identifiers have in BiGG, VMH, KEGG or MetaCyc, so a group may be only a fragment of its pathway.

reaction | equation | compartment | EC | gene rule | PMID
rxn02320_c0: 5-Amino-2-oxopentanoate:2-oxoglutarate aminotransferase | 2-Oxoglutarate + L-histidinol-phosphate <=> L-Glutamate + imidazole acetol-phosphate | cytosol | 2.6.1.9 | A12_bin66_Anotacion_Arquea.CDS.116 and A12_bin66_Anotacion_Arquea.CDS.1002 | -
rxn00789_c0: 1-(5-phospho-D-ribosyl)-ATP:diphosphate phospho-alpha-D-ribosyl-transferase | ATP + PRPP => PPi + H+ + Phosphoribosyl-ATP | cytosol | 2.4.2.17 | A12_bin66_Anotacion_Arquea.CDS.1389 and A12_bin66_Anotacion_Arquea.CDS.712 | -
rxn02834_c0: Phosphoribosyl-ATP pyrophosphohydrolase | H2O + Phosphoribosyl-ATP => PPi + 2 H+ + Phosphoribosyl-AMP | cytosol | 3.6.1.31 | A12_bin66_Anotacion_Arquea.CDS.752 and A12_bin66_Anotacion_Arquea.CDS.752_mRNA | -
rxn02835_c0: 1-(5-phospho-D-ribosyl)-AMP 1,6-hydrolase | H2O + Phosphoribosyl-AMP <=> phosphoribosylformiminoaicar-phosphate | cytosol | 3.5.4.19 | A12_bin66_Anotacion_Arquea.CDS.1322 and A12_bin66_Anotacion_Arquea.CDS.1322_mRNA | -
rxn03175_c0: N-(5'-Phospho-D-ribosylformimino)-5-amino-1- (5''-phospho-D-ribosyl)-4-imidazolecarboxamide ketol-isomerase | H+ + phosphoribosylformiminoaicar-phosphate <=> phosphoribulosylformimino-AICAR-phosphate | cytosol | 5.3.1.16 | A12_bin66_Anotacion_Arquea.CDS.1462_mRNA and A12_bin66_Anotacion_Arquea.CDS.1462 | -
rxn03135_c0: Imidazole-glycerol-3-phosphate synthase | L-Glutamine + phosphoribulosylformimino-AICAR-phosphate => L-Glutamate + 2 H+ + D-erythro-imidazol-glycerol-phosphate + AICAR | cytosol | 4.1.3.-, 2.4.2.-, 4.3.2.10 | A12_bin66_Anotacion_Arquea.CDS.2247_mRNA and A12_bin66_Anotacion_Arquea.CDS.1412_mRNA and A12_bin66_Anotacion_Arquea.CDS.1412 and A12_bin66_Anotacion_Arquea.CDS.2247 | -
rxn02473_c0: D-erythro-1-(Imidazol-4-yl)glycerol 3-phosphate hydro-lyase | D-erythro-imidazol-glycerol-phosphate => H2O + imidazole acetol-phosphate | cytosol | 4.2.1.19 | A12_bin66_Anotacion_Arquea.CDS.2410 and A12_bin66_Anotacion_Arquea.CDS.2410_mRNA | -
rxn02160_c0: L-Histidinol-phosphate phosphohydrolase | H2O + L-histidinol-phosphate => Phosphate + L-Histidinol | cytosol | 3.1.3.15 | - | -
rxn02159_c0: L-Histidinol:NAD+ oxidoreductase | NAD + L-Histidinol <=> NADH + H+ + L-Histidinal | cytosol | 1.1.1.23 | A12_bin66_Anotacion_Arquea.CDS.1737 and A12_bin66_Anotacion_Arquea.CDS.1737_mRNA | -
rxn00863_c0: L-Histidinal:NAD+ oxidoreductase | H2O + NAD + L-Histidinal => NADH + 2 H+ + L-Histidine | cytosol | 1.1.1.23 | A12_bin66_Anotacion_Arquea.CDS.1737 and A12_bin66_Anotacion_Arquea.CDS.1737_mRNA | -